CP069317 (sDiegoMart/coralme): Glycine and Serine Metabolism
Organism: an organism or community that the file does not name
8 reactions and 11 genes.
The model file names no subsystems; reactions are grouped by the subsystem or pathway that their identifiers have in BiGG, VMH, KEGG or MetaCyc, so a group may be only a fragment of its pathway.

1. Phosphoglycerate dehydrogenase, EC 1.1.1.95
   NAD+ + 3-Phospho-D-glycerate → H+ + NADH + 3-Phosphohydroxypyruvate  (cytosol)
   Genes: G_PA14_04110
   Rhea 12641, 12642; KEGG R01513; MetaNetX MNXR102527

2. Phosphoserine phosphatase (L-serine), EC 3.1.3.3
   H2O + O-Phospho-L-serine → Phosphate + L-Serine  (cytosol)
   Genes: G_PA14_65560
   Rhea 21208, 21209; KEGG R00582; MetaNetX MNXR103260

3. Glycine hydroxymethyltransferase, reversible, EC 2.1.2.1
   L-Serine + 5,6,7,8-Tetrahydrofolate ⇌ H2O + Glycine + 5,10-Methylenetetrahydrofolate  (cytosol)
   Genes: G_PA14_60890 or G_PA14_60890 or G_PA14_60890
   Rhea 15481, 15482; KEGG R00945; MetaNetX MNXR100142

4. L-serine dehydrogenase, EC 1.1.1.276, 1.1.1.313
   NADP+ + L-Serine ⇌ H+ + NADPH + 2-Aminomalonate semialdehyde  (cytosol)
   Genes: G_PA14_64840
   Rhea 21596, 21597; KEGG R06126; MetaNetX MNXR101242

5. L-serine deaminase, EC 4.3.1.15, 4.3.1.17, 4.3.1.19
   L-Serine → Ammonium + Pyruvate  (cytosol)
   Genes: G_PA14_71060 or G_PA14_33030
   Rhea 19169, 19170; KEGG R00220, R00223; MetaNetX MNXR104339

6. Sarcosine oxidase, EC 1.5.3.1
   H2O + O2 + Sarcosine → Hydrogen peroxide + Formaldehyde + Glycine  (cytosol)
   Genes: G_PA14_71470 and G_PA14_71490 and G_PA14_71500 and G_PA14_71510
   Rhea 13313, 13314; KEGG R00610; MetaNetX MNXR104272

7. D-serine deaminase, EC 4.3.1.18
   D-Serine → Ammonium + Pyruvate  (cytosol)
   Genes: G_PA14_20650
   Rhea 13977, 13978; KEGG R00221; MetaNetX MNXR104338

8. (S)-alpha-hydroxyglutarate dehydrogenase, EC 1.1.1.272, 1.1.1.399
   NAD+ + (S)-2-Hydroxyglutarate ⇌ H+ + NADH + 2-Oxoglutarate  (cytosol)
   Genes: G_PA14_04110
   MetaNetX MNXR95630

Genes: G_PA14_60890, G_PA14_64840, G_PA14_04110, G_PA14_65560, G_PA14_71470, G_PA14_71490, G_PA14_71500, G_PA14_71510, G_PA14_20650, G_PA14_71060, G_PA14_33030